Reactions with no subsystem in an organism or community that the file does not name
Subsystem of BbovisT2Bo (maureencarey/paradigm), a genome-scale metabolic model of an organism or community that the file does not name. It holds 16 reactions and 5 genes.

1. Ceramide 1 hydroxylase  24C (CERH124)
   Ceramide 1 Sphinganinen C240 + H+ + Nicotinamide adenine dinucleotide phosphate - reduced + O2 => Ceramide 2 Phytosphingosinen C240 + H2O + Nicotinamide adenine dinucleotide phosphate  (cytoplasm)
   Genes: BBOV_I004720-t26_1-p1

2. 4-Methyl-2-oxopentanoate:lipoamide oxidoreductase(decarboxylating and acceptor-2-methylpropanoylating) (4M2OPLOXRD), EC 1.2.4.4
   4-Methyl-2-oxopentanoate + H+ + Lipoamide => S-(3-Methylbutanoyl)-dihydrolipoamide + CO2  (cytoplasm)
   Genes: BBOV_IV008190-t26_1-p1

3. Flavodoxin reductase (NADPH) (FLDR), EC 1.19.1.1
   Flavodoxin (oxidized) - obsolete + H+ + Nicotinamide adenine dinucleotide phosphate - reduced => Flavodoxin (reduced) - obsolete + Nicotinamide adenine dinucleotide phosphate  (cytoplasm)
   Genes: BBOV_I000280-t26_1-p1

4. Ceramide 1 hydroxylase  26C (CERH126)
   Ceramide 1 Sphinganinen C260 + H+ + Nicotinamide adenine dinucleotide phosphate - reduced + O2 => Ceramide 2 Phytosphingosinen C260 + H2O + Nicotinamide adenine dinucleotide phosphate  (cytoplasm)
   Genes: BBOV_I004720-t26_1-p1

5. DsbD reductase (DSBDR)
   Fused thiol:disulfide interchange protein (oxidized) + Reduced thioredoxin => Fused thiol:disulfide interchange protein (reduced) + Oxidized thioredoxin  (cytoplasm)
   Genes: BBOV_I003690-t26_1-p1 or BBOV_IV009100-t26_1-p1

6. generic_biomass
   0.1364 L-Alanine [cytoplasm] + 0.1349 L-Arginine [cytoplasm] + 0.6245 L-Asparagine [cytoplasm] + 0.2994 L-Aspartate [cytoplasm] + 60.01 ATP [cytoplasm] + 0.0674 L-Cysteine [cytoplasm] + 0.1353 L-Glutamine [cytoplasm] + 0.3505 L-Glutamate [cytoplasm] + 0.1827 Glycine [cytoplasm] + 0.1063 L-Histidine [cytoplasm] + 0.3566 L-Isoleucine [cytoplasm] + 0.3405 L-Leucine [cytoplasm] + 0.5124 L-Lysine [cytoplasm] + 0.1019 L-Methionine [cytoplasm] + 0.1823 L-Phenylalanine [cytoplasm] + 0.1085 L-Proline [cytoplasm] + 0.3055 L-Serine [cytoplasm] + 0.2045 L-Threonine [cytoplasm] + 0.02095 L-Tryptophan [cytoplasm] + 0.1379 L-Tyrosine [cytoplasm] + 0.203 L-Valine [cytoplasm] => 59.81 ADP [cytoplasm] + biomass [cytosol] + 59.81 H+ [cytoplasm] + 59.806 Phosphate [cytoplasm]

7. protein aggregate reaction for biomass (protein_bm)
   0.1364 L-Alanyl-tRNA(Ala) [cytoplasm] + 0.1349 L-Arginyl-tRNA(Arg) [cytoplasm] + 0.6245 L-Asparaginyl-tRNA(Asn) [cytoplasm] + 0.2994 L-Aspartyl-tRNA(Asp) [cytoplasm] + 0.0674 L-Cysteinyl-tRNA(Cys) [cytoplasm] + 0.1 N Formylmethionyl tRNA [cytosol] + 0.1353 L-Glutaminyl-tRNA(Gln) [cytoplasm] + 0.3505 L-Glutamyl-tRNA(Glu) [cytoplasm] + 0.1827 Glycyl-tRNA(Gly) [cytoplasm] + 0.1063 L-Histidyl-tRNA(His) [cytoplasm] + 0.3566 L-Isoleucyl-tRNA(Ile) [cytoplasm] + 0.3405 L-Leucyl-tRNA(Leu) [cytoplasm] + 0.5124 L-Lysine-tRNA (Lys) [cytoplasm] + 0.1019 L-Methionyl-tRNA (Met) [cytoplasm] + 0.1823 L-Phenylalanyl-tRNA(Phe) [cytoplasm] + 0.1085 L-Prolyl-tRNA(Pro) [cytoplasm] + 0.3055 L-Seryl-tRNA(Ser) [cytoplasm] + 0.2045 L-Threonyl-tRNA(Thr) [cytoplasm] + 0.02095 L-Tryptophanyl-tRNA(Trp) [cytoplasm] + 0.1379 L-Tyrosyl-tRNA(Tyr) [cytoplasm] + 0.203 L-Valyl-tRNA(Val) [cytoplasm] => protein [cytosol]

8. dgl_prod7
   1 2 Diacyl sn glycerol dioctadecanoyl n C180 => diacyl - phosphatidylglycerol (total)  (cytosol)

9. lipid aggregate reaction for biomass (lipid_bm)
   diacyl - phosphatidylglycerol (total) => lipid  (cytosol)

10. dgl_prod4
   1 2 Diacyl sn glycerol ditetradec 7 enoyl n C141 => diacyl - phosphatidylglycerol (total)  (cytosol)

11. dgl_prod1
   diacylglycerols (total) => diacyl - phosphatidylglycerol (total)  (cytosol)

12. dgl_prod5
   1 2 Diacyl sn glycerol dihexadecanoyl n C160 => diacyl - phosphatidylglycerol (total)  (cytosol)

13. dgl_prod2
   1 2 Diacyl sn glycerol didodecanoyl n C120 => diacyl - phosphatidylglycerol (total)  (cytosol)

14. dgl_prod6
   1 2 Diacyl sn glycerol dihexadec 9 enoyl n C161 => diacyl - phosphatidylglycerol (total)  (cytosol)

15. dgl_prod8
   1 2 Diacyl sn glycerol dioctadec 11 enoyl n C181 => diacyl - phosphatidylglycerol (total)  (cytosol)

16. dgl_prod3
   1 2 Diacyl sn glycerol ditetradecanoyl n C140 => diacyl - phosphatidylglycerol (total)  (cytosol)

Genes: BBOV_I004720-t26_1-p1, BBOV_IV008190-t26_1-p1, BBOV_I000280-t26_1-p1, BBOV_I003690-t26_1-p1, BBOV_IV009100-t26_1-p1